# Microbial metabolism in diverse environments - Rhodococcoides fascians PBTS 2 (part 2 of 2)
KEGG pathway rhs01120
Organism: Rhodococcoides fascians PBTS 2 (Prokaryotes > Bacteria > Actinomycetota > Rhodococcoides)
Genes are placed on KEGG's reference pathway by orthology. The organism may not use every step.

Further reactions
* Adipyl-CoA <=> 5-Carboxy-2-pentenoyl-CoA. Adipyl-CoA + FAD <=> 5-Carboxy-2-pentenoyl-CoA + FADH2 (R06943, EC 1.3.99.-). Catalysed by acyl-CoA dehydrogenase: mmgC_7 (A3Q41_02377).
* L-Glutamate <=> L-Glutamine. 2 L-Glutamate + NADP+ <=> L-Glutamine + 2-Oxoglutarate + NADPH + H+ (R00114, EC 1.4.1.13). Catalysed by glutamate synthase (NADPH) large chain: gltB_1, gltB_2; glutamate synthase (NADPH) small chain: gltD_1, gltD_2.
* L-Glutamate <=> 2-Oxoglutarate. L-Glutamate + NAD+ + H2O <=> 2-Oxoglutarate + Ammonia + NADH + H+ (R00243, EC 1.4.1.2). Catalysed by glutamate dehydrogenase: gdh (A3Q41_04551).
* 2-Oxoglutarate <=> Succinyl-CoA. 2-Oxoglutarate + CoA + NAD+ <=> Succinyl-CoA + CO2 + NADH + H+ (R08549, EC 1.2.1.105). Catalysed by dihydrolipoyl dehydrogenase: lpdC, pdhD; multifunctional 2-oxoglutarate metabolism enzyme: kgd (A3Q41_00183).
* L-Glutamate <=> 4-Aminobutanoate. L-Glutamate <=> 4-Aminobutanoate + CO2 (R00261, EC 4.1.1.15). Catalysed by glutamate decarboxylase: gadA (A3Q41_01569).
* 4-Aminobutanoate <=> Succinate semialdehyde. 4-Aminobutanoate + 2-Oxoglutarate <=> Succinate semialdehyde + L-Glutamate (R01648, EC 2.6.1.19). Catalysed by 4-aminobutyrate aminotransferase: davT (A3Q41_04493); 4-aminobutyrate aminotransferase / (S)-3-amino-2-methylpropionate transaminase / 5-aminovalerate transaminase: gabT_2.
* L-Glutamate <=> L-Glutamyl-tRNA(Glu). tRNA(Glu) + L-Glutamate + ATP <=> L-Glutamyl-tRNA(Glu) + Diphosphate + AMP (R05578, EC 6.1.1.17). Catalysed by glutamyl-tRNA synthetase: gluQ (A3Q41_01078), gltX (A3Q41_03542).
* L-Glutamyl-tRNA(Glu) <=> (S)-4-Amino-5-oxopentanoate. L-Glutamyl-tRNA(Glu) + NADPH + H+ <=> (S)-4-Amino-5-oxopentanoate + tRNA(Glu) + NADP+ (R04109, EC 1.2.1.70). Catalysed by glutamyl-tRNA reductase: hemA (A3Q41_00550).
* (S)-4-Amino-5-oxopentanoate <=> 5-Aminolevulinate. 5-Aminolevulinate <=> (S)-4-Amino-5-oxopentanoate (R02272, EC 5.4.3.8). Catalysed by glutamate-1-semialdehyde 2,1-aminomutase: hemL (A3Q41_00529).
* 5-Aminolevulinate <=> Porphobilinogen. 2 5-Aminolevulinate <=> Porphobilinogen + 2 H2O (R00036, EC 4.2.1.24). Catalysed by porphobilinogen synthase: hemB (A3Q41_00546).
* Porphobilinogen <=> Hydroxymethylbilane. 4 Porphobilinogen + H2O <=> Hydroxymethylbilane + 4 Ammonia (R00084, EC 2.5.1.61). Catalysed by hydroxymethylbilane synthase: hemC (A3Q41_00549).
* Hydroxymethylbilane <=> Uroporphyrinogen III. Hydroxymethylbilane <=> Uroporphyrinogen III + H2O (R03165, EC 4.2.1.75). Catalysed by uroporphyrinogen-III synthase: A3Q41_02682, A3Q41_03417; uroporphyrinogen III methyltransferase / synthase: cysG (A3Q41_00547).
* Uroporphyrinogen III <=> Precorrin 2. 2 S-Adenosyl-L-methionine + Uroporphyrinogen III <=> 2 S-Adenosyl-L-homocysteine + Precorrin 2 (R03194, EC 2.1.1.107). Catalysed by uroporphyrin-III C-methyltransferase / precorrin-2 dehydrogenase / sirohydrochlorin ferrochelatase: nasF (A3Q41_03641); uroporphyrinogen III methyltransferase / synthase: cysG.
* Precorrin 2 <=> Sirohydrochlorin. Precorrin 2 + NAD+ <=> Sirohydrochlorin + NADH + H+ (R03947, EC 1.3.1.76). Catalysed by uroporphyrin-III C-methyltransferase / precorrin-2 dehydrogenase / sirohydrochlorin ferrochelatase: nasF.
* Isocitrate <=> Glyoxylate. Isocitrate <=> Succinate + Glyoxylate (R00479, EC 4.1.3.1). Catalysed by isocitrate/methylisocitrate lyase: aceA (A3Q41_00615).
* 3-Phospho-D-glycerate <=> 3-Phosphonooxypyruvate. 3-Phospho-D-glycerate + NAD+ <=> 3-Phosphonooxypyruvate + NADH + H+ (R01513, EC 1.1.1.95). Catalysed by D-3-phosphoglycerate dehydrogenase / 2-oxoglutarate reductase: serA (A3Q41_03538).
* D-Fructose 6-phosphate <=> D-Erythrose 4-phosphate. D-Fructose 6-phosphate + Orthophosphate <=> Acetyl phosphate + D-Erythrose 4-phosphate + H2O (R00761, EC 4.1.2.22). Catalysed by xylulose-5-phosphate/fructose-6-phosphate phosphoketolase: xpkA (A3Q41_02237).
* D-Fructose 6-phosphate <=> D-Fructose 1,6-bisphosphate. Diphosphate + D-Fructose 6-phosphate <=> Orthophosphate + D-Fructose 1,6-bisphosphate (R00764, EC 2.7.1.90). Catalysed by ATP-dependent phosphofructokinase / diphosphate-dependent phosphofructokinase: pfkA.
* D-Ribose 5-phosphate <=> 5-Phospho-alpha-D-ribose 1-diphosphate. ATP + D-Ribose 5-phosphate <=> AMP + 5-Phospho-alpha-D-ribose 1-diphosphate (R01049, EC 2.7.6.1). Catalysed by ribose-phosphate pyrophosphokinase: prs (A3Q41_02841).
* Hydrogen sulfide + O-Acetyl-L-serine <=> Acetate + L-Cysteine. O-Acetyl-L-serine + Hydrogen sulfide <=> L-Cysteine + Acetate (R00897, EC 2.5.1.47). Catalysed by cysteine synthase: sbnA (A3Q41_00518).
* L-Serine <=> 5,10-Methylenetetrahydromethanopterin. L-Serine + 5,6,7,8-Tetrahydromethanopterin <=> 5,10-Methylenetetrahydromethanopterin + Glycine + H2O (R09099, EC 2.1.2.1). Catalysed by glycine hydroxymethyltransferase: glyA1, glyA2.
* 2-Phospho-D-glycerate <=> 3-Phospho-D-glycerate (R01518, EC 5.4.2.11). Catalysed by 2,3-bisphosphoglycerate-dependent phosphoglycerate mutase: gpmA (A3Q41_00567).
* alpha-D-Glucose 6-phosphate <=> beta-D-Fructose 6-phosphate (R02740, EC 5.3.1.9). Catalysed by glucose-6-phosphate isomerase: pgi.
* Homogentisate <=> 4-Maleylacetoacetate. Homogentisate + Oxygen <=> 4-Maleylacetoacetate (R02519, EC 1.13.11.5). Catalysed by homogentisate 1,2-dioxygenase: hmgA (A3Q41_01130).
* Phenol <=> Catechol. Phenol + Oxygen + NADPH + H+ <=> Catechol + NADP+ + H2O (R00815, EC 1.14.13.7). Catalysed by phenol 2-monooxygenase (NADPH): mobA (A3Q41_02968).
* 3,4-Dihydroxybenzoate <=> 3-Carboxy-cis,cis-muconate. 3,4-Dihydroxybenzoate + Oxygen <=> 3-Carboxy-cis,cis-muconate (R01631, EC 1.13.11.3). Catalysed by protocatechuate 3,4-dioxygenase, alpha subunit: pcaG (A3Q41_04520); protocatechuate 3,4-dioxygenase, beta subunit: pcaH (A3Q41_04519).
* Formate <=> CO2. Formate + NAD+ <=> H+ + CO2 + NADH (R00519, EC 1.17.1.9). Catalysed by formate dehydrogenase subunit gamma: fdnI (A3Q41_01577).
* 4-Hydroxybenzoate <=> 3,4-Dihydroxybenzoate. 4-Hydroxybenzoate + Oxygen + NADPH + H+ <=> 3,4-Dihydroxybenzoate + NADP+ + H2O (R01298, EC 1.14.13.2). Catalysed by p-hydroxybenzoate 3-monooxygenase: pobA (A3Q41_01190).
* Methylamine <=> Formaldehyde. Methylamine + H2O + 2 Amicyanin <=> Formaldehyde + Ammonia + 2 Reduced amicyanin + 2 H+ (R00606, EC 1.4.9.1). Catalysed by methylamine dehydrogenase light chain: mauA (A3Q41_02066).
* Formaldehyde <=> Formate. Formaldehyde + NAD+ + H2O <=> Formate + NADH + H+ (R00604, EC 1.2.1.46). Catalysed by glutathione-independent formaldehyde dehydrogenase: fdhA (A3Q41_02990).
* Formaldehyde <=> Formate. 2 Formaldehyde + H2O <=> Formate + Methanol (R00614, EC 1.2.98.1). Catalysed by formaldehyde dismutase / methanol dehydrogenase: A3Q41_03101.
* 3-Cresol <=> 2,3-Dihydroxytoluene. 3-Cresol + Oxygen + NADPH + H+ <=> 2,3-Dihydroxytoluene + NADP+ + H2O (R03566, EC 1.14.13.7). Catalysed by phenol 2-monooxygenase (NADPH): mobA.
* D-Gluconic acid <=> 6-Phospho-D-gluconate. ATP + D-Gluconic acid <=> ADP + 6-Phospho-D-gluconate (R01737, EC 2.7.1.12). Catalysed by gluconokinase: gntK (A3Q41_00817).
* L-Aspartate 4-semialdehyde <=> (2S,4S)-4-Hydroxy-2,3,4,5-tetrahydrodipicolinate. L-Aspartate 4-semialdehyde + Pyruvate <=> (2S,4S)-4-Hydroxy-2,3,4,5-tetrahydrodipicolinate + H2O (R10147, EC 4.3.3.7). Catalysed by 4-hydroxy-tetrahydrodipicolinate synthase: dapA_1 (A3Q41_02178), dapA_2 (A3Q41_03721), dapA_3 (A3Q41_04057).
* 5-Hydroxyectoine <=> (2S,3S)-2-Acetamido-3-hydroxy-4-aminobutyrate. 5-Hydroxyectoine + H2O <=> (2S,3S)-2-Acetamido-3-hydroxy-4-aminobutyrate (R13638, EC 3.5.4.44). Catalysed by ectoine hydrolase: doeA.
* 2-Oxohept-3-enedioate <=> 2,4-Dihydroxyhept-2-enedioate. 2-Oxohept-3-enedioate + H2O <=> 2,4-Dihydroxyhept-2-enedioate (R04132, EC 4.2.1.-). Catalysed by 2-oxo-hept-3-ene-1,7-dioate hydratase: tesE (A3Q41_02963).
* Pimeloyl-CoA <=> 6-Carboxyhex-2-enoyl-CoA. Pimeloyl-CoA + NAD+ <=> 6-Carboxyhex-2-enoyl-CoA + NADH + H+ (R05311, EC 1.3.1.62). Catalysed by pimeloyl-CoA dehydrogenase large subunit: acdA_1 (A3Q41_00153); pimeloyl-CoA dehydrogenase small subunit: bcd_1 (A3Q41_00152).
* 3-Hydroxypimeloyl-CoA <=> 3-Oxopimeloyl-CoA. 3-Hydroxypimeloyl-CoA + NAD+ <=> 3-Oxopimeloyl-CoA + NADH + H+ (R05305, EC 1.1.1.35). Catalysed by 3-hydroxyacyl-CoA dehydrogenase / enoyl-CoA hydratase / 3-hydroxybutyryl-CoA epimerase: fadJ_1, fadJ_2, fadJ_3.
* 3-Oxopimeloyl-CoA <=> Glutaryl-CoA. 3-Oxopimeloyl-CoA + CoA <=> Glutaryl-CoA + Acetyl-CoA (R05586, EC 2.3.1.16). Catalysed by acetyl-CoA acyltransferase: fadA_2, paaJ_2.
* Xanthine <=> Urate. Xanthine + NAD+ + H2O <=> Urate + NADH + H+ (R02103, EC 1.17.1.4). Catalysed by xanthine dehydrogenase YagR molybdenum-binding subunit: xdhA_1 (A3Q41_00158); xanthine dehydrogenase YagS FAD-binding subunit: hcrB (A3Q41_00159); xanthine dehydrogenase YagT iron-sulfur-binding subunit: yagT (A3Q41_00160).
* Urate <=> 5-Hydroxyisourate. Urate + Oxygen + H2O <=> 5-Hydroxyisourate + Hydrogen peroxide (R02106, EC 1.7.3.3). Catalysed by urate oxidase: uox (A3Q41_03326).
* 5-Hydroxyisourate <=> 5-Hydroxy-2-oxo-4-ureido-2,5-dihydro-1H-imidazole-5-carboxylate. 5-Hydroxyisourate + H2O <=> 5-Hydroxy-2-oxo-4-ureido-2,5-dihydro-1H-imidazole-5-carboxylate (R06601, EC 3.5.2.17). Catalysed by 5-hydroxyisourate hydrolase: hiuH (A3Q41_03327).
* 5-Hydroxy-2-oxo-4-ureido-2,5-dihydro-1H-imidazole-5-carboxylate <=> (S)-Allantoin. 5-Hydroxy-2-oxo-4-ureido-2,5-dihydro-1H-imidazole-5-carboxylate <=> (S)-Allantoin + CO2 (R06604, EC 4.1.1.97). Catalysed by 2-oxo-4-hydroxy-4-carboxy-5-ureidoimidazoline decarboxylase: A3Q41_00870, uao (A3Q41_03328).
* (S)-Allantoin <=> Allantoate. (S)-Allantoin + H2O <=> Allantoate (R02425, EC 3.5.2.5). Catalysed by allantoinase: pgdA (A3Q41_03617).
* Allantoate <=> (S)-Ureidoglycolate + Urea. Allantoate + H2O <=> (S)-Ureidoglycolate + Urea (R02422, EC 3.5.3.4). Catalysed by allantoicase: alc (A3Q41_00874).
* Urea <=> HCO3- + Ammonia. Urea + 2 H2O <=> HCO3- + 2 Ammonia (R13420, EC 3.5.1.5). Catalysed by urease subunit alpha: ureC (A3Q41_04065); urease subunit gamma/beta: ureA (A3Q41_04066).
* Ammonia <=> L-Glutamine. ATP + L-Glutamate + Ammonia <=> ADP + Orthophosphate + L-Glutamine (R00253, EC 6.3.1.2). Catalysed by glutamine synthetase: glnA_1 (A3Q41_02468), gms (A3Q41_03175), glnA_2 (A3Q41_04366), glnA_3 (A3Q41_04372).
* (S)-Allantoin <=> (R)(-)-Allantoin (R03925, EC 5.1.99.3). Catalysed by allantoin racemase: A3Q41_03120.
* 1,3,7-Trimethyluric acid <=> 3,6,8-Trimethylallantoin. 1,3,7-Trimethyluric acid + Oxygen + 2 H2O <=> 3,6,8-Trimethylallantoin + CO2 + Hydrogen peroxide (R07981, EC 1.7.3.3). Catalysed by urate oxidase: uox.
* Acrylic acid <=> Acrylamide. Acrylic acid + Ammonia <=> Acrylamide + H2O (R05551, EC 3.5.1.4). Catalysed by amidase: nylA (A3Q41_01188), gatA_1 (A3Q41_02373), aam_1 (A3Q41_02380), gatA_2 (A3Q41_02934), amiA2 (A3Q41_04444), aam_2 (A3Q41_04741), aam_4 (A3Q41_04767).
* 3'-Phosphoadenylyl sulfate <=> Adenylyl sulfate. 3'-Phosphoadenylyl sulfate + H2O <=> Adenylyl sulfate + Orthophosphate (R00508, EC 3.1.3.7). Catalysed by bifunctional oligoribonuclease and PAP phosphatase NrnA: nrnA (A3Q41_03658).
* O-Succinyl-L-homoserine + Hydrogen sulfide <=> L-Homocysteine + Succinate (R01288, EC 2.5.1.48, 2.5.1.-). Catalysed by cystathionine gamma-synthase: metB (A3Q41_03097); O-succinylhomoserine sulfhydrylase: metZ (A3Q41_00756).
* Hydrogen sulfide <=> Polysulfide. n Hydrogen sulfide + n Quinone <=> Polysulfide + n Hydroquinone (R10152, EC 1.8.5.4). Catalysed by sulfide:quinone oxidoreductase: A3Q41_03040.
* Thiosulfate <=> Sulfite. Thiosulfate + Cyanide ion <=> Sulfite + Thiocyanate (R01931, EC 2.8.1.1). Catalysed by thiosulfate/3-mercaptopyruvate sulfurtransferase: sseB (A3Q41_00904), A3Q41_02581, sseA (A3Q41_03340).
* D-Glucose 1-phosphate <=> UDP-glucose. UTP + D-Glucose 1-phosphate <=> Diphosphate + UDP-glucose (R00289, EC 2.7.7.9). Catalysed by UTP--glucose-1-phosphate uridylyltransferase: gtaB (A3Q41_02787).
* UDP-glucose <=> UDP-glucuronate. UDP-glucose + H2O + 2 NAD+ <=> UDP-glucuronate + 2 NADH + 2 H+ (R00286, EC 1.1.1.22). Catalysed by UDPglucose 6-dehydrogenase: ywqF (A3Q41_02122).
* O-Phospho-L-serine <=> L-Serine. O-Phospho-L-serine + H2O <=> L-Serine + Orthophosphate (R00582, EC 3.1.3.3). Catalysed by phosphoserine phosphatase: serB_2 (A3Q41_03496).
* Ethanol <=> Acetaldehyde. Ethanol + NADP+ <=> Acetaldehyde + NADPH + H+ (R00746, EC 1.1.1.2). Catalysed by alcohol dehydrogenase (NADP+): adhC2_1 (A3Q41_00612), adhA_2 (A3Q41_01350), adhC2_2 (A3Q41_04614).
* Ethanol <=> Acetaldehyde. Ethanol + NAD+ <=> Acetaldehyde + NADH + H+ (R00754, EC 1.1.1.1). Catalysed by alcohol dehydrogenase, propanol-preferring: adhA_3 (A3Q41_02214), adhT_2 (A3Q41_02224), adh_1 (A3Q41_02360).
* D-Fructose 1-phosphate <=> Glycerone phosphate. D-Fructose 1-phosphate <=> Glycerone phosphate + D-Glyceraldehyde (R02568, EC 4.1.2.13). Catalysed by fructose-bisphosphate aldolase, class II: fba_1, fba_2.
* alpha-D-Glucose <=> beta-D-Glucose (R01602, EC 5.1.3.3). Catalysed by aldose 1-epimerase: galM_1 (A3Q41_02657), galM_2 (A3Q41_02989).
* beta-D-Glucose <=> beta-D-Glucose 6-phosphate. ATP + beta-D-Glucose <=> ADP + beta-D-Glucose 6-phosphate (R01600, EC 2.7.1.2). Catalysed by glucokinase: nanK_1 (A3Q41_01956), glkA (A3Q41_04324).
* beta-D-Glucose <=> beta-D-Glucose 6-phosphate. Polyphosphate + beta-D-Glucose <=> Polyphosphate + beta-D-Glucose 6-phosphate (R02187, EC 2.7.1.63). Catalysed by polyphosphate glucokinase: ppgK (A3Q41_03790).
* alpha-D-Glucose <=> alpha-D-Glucose 6-phosphate. ATP + alpha-D-Glucose <=> ADP + alpha-D-Glucose 6-phosphate (R01786, EC 2.7.1.2). Catalysed by glucokinase: nanK_1, glkA.
* alpha-D-Glucose <=> alpha-D-Glucose 6-phosphate. Polyphosphate + alpha-D-Glucose <=> Polyphosphate + alpha-D-Glucose 6-phosphate (R02189, EC 2.7.1.63). Catalysed by polyphosphate glucokinase: ppgK.
* D-Glucose 1-phosphate <=> alpha-D-Glucose 6-phosphate (R00959, EC 5.4.2.2). Catalysed by phosphoglucomutase: pgm (A3Q41_03469).
* Butanal <=> Butanoyl-CoA. Butanal + CoA + NAD+ <=> Butanoyl-CoA + NADH + H+ (R01172, EC 1.2.1.10). Catalysed by acetaldehyde dehydrogenase: dmpF.
* Benzoyl phosphate <=> Benzoate. Benzoyl phosphate + H2O <=> Benzoate + Orthophosphate (R01421, EC 3.6.1.7). Catalysed by acylphosphatase: acyP (A3Q41_03577).
* Cholesterol <=> Cholest-4-en-3-one. Cholesterol + Oxygen <=> Cholest-4-en-3-one + Hydrogen peroxide (R01459, EC 1.1.3.6). Catalysed by cholesterol oxidase: choA_1 (A3Q41_00381), choD_1 (A3Q41_00448), choD_2 (A3Q41_00996), choA_2 (A3Q41_02056), choD_3 (A3Q41_03230).
* Pyridoxamine <=> Pyridoxal. Pyridoxamine + H2O + Oxygen <=> Pyridoxal + Ammonia + Hydrogen peroxide (R01710, EC 1.4.3.5). Catalysed by pyridoxamine 5'-phosphate oxidase: pdxH (A3Q41_02655).
* Pyridoxine <=> Pyridoxal. Pyridoxine + Oxygen <=> Pyridoxal + Hydrogen peroxide (R01711, EC 1.4.3.5). Catalysed by pyridoxamine 5'-phosphate oxidase: pdxH.
* L-Homoserine <=> O-Phospho-L-homoserine. ATP + L-Homoserine <=> ADP + O-Phospho-L-homoserine (R01771, EC 2.7.1.39). Catalysed by homoserine kinase: thrB (A3Q41_00062).
* O-Phospho-L-homoserine <=> L-Threonine. O-Phospho-L-homoserine + H2O <=> L-Threonine + Orthophosphate (R01466, EC 4.2.3.1). Catalysed by threonine synthase: thrC (A3Q41_00063).
* L-Threonine <=> Glycine. L-Threonine <=> Glycine + Acetaldehyde (R00751, EC 4.1.2.48). Catalysed by threonine aldolase: ltaE (A3Q41_02514).
* L-Homoserine <=> L-Aspartate 4-semialdehyde. L-Homoserine + NAD+ <=> L-Aspartate 4-semialdehyde + NADH + H+ (R01773, EC 1.1.1.3). Catalysed by homoserine dehydrogenase: hom (A3Q41_00064).
* L-Homoserine <=> L-Aspartate 4-semialdehyde. L-Homoserine + NADP+ <=> L-Aspartate 4-semialdehyde + NADPH + H+ (R01775, EC 1.1.1.3). Catalysed by homoserine dehydrogenase: hom.
* L-Homoserine <=> O-Succinyl-L-homoserine. Succinyl-CoA + L-Homoserine <=> CoA + O-Succinyl-L-homoserine (R01777, EC 2.3.1.46). Catalysed by homoserine O-acetyltransferase/O-succinyltransferase: metX (A3Q41_03262).
* Androsta-1,4-diene-3,17-dione <=> 9alpha-Hydroxyandrosta-1,4-diene-3,17-dione. Androsta-1,4-diene-3,17-dione + 2 Reduced ferredoxin + 2 H+ + Oxygen <=> 9alpha-Hydroxyandrosta-1,4-diene-3,17-dione + 2 Oxidized ferredoxin + H2O (R09860, EC 1.14.15.30). Catalysed by 3-ketosteroid 9alpha-monooxygenase subunit B: hmp_1 (A3Q41_00422), hmp_2 (A3Q41_02260).
* D-Mannonate <=> D-Fructuronate. D-Mannonate + NAD+ <=> D-Fructuronate + NADH + H+ (R02454, EC 1.1.1.57). Catalysed by fructuronate reductase: por_1 (A3Q41_02019), por_2 (A3Q41_04592).
* N-Succinyl-LL-2,6-diaminoheptanedioate <=> LL-2,6-Diaminoheptanedioate. N-Succinyl-LL-2,6-diaminoheptanedioate + H2O <=> Succinate + LL-2,6-Diaminoheptanedioate (R02734, EC 3.5.1.18). Catalysed by succinyl-diaminopimelate desuccinylase: dapE_1 (A3Q41_00230), dapE_3 (A3Q41_02032).
* LL-2,6-Diaminoheptanedioate <=> meso-2,6-Diaminoheptanedioate (R02735, EC 5.1.1.7). Catalysed by diaminopimelate epimerase: dapF (A3Q41_03748).
* meso-2,6-Diaminoheptanedioate <=> L-Lysine. meso-2,6-Diaminoheptanedioate <=> L-Lysine + CO2 (R00451, EC 4.1.1.20). Catalysed by diaminopimelate decarboxylase: lysA (A3Q41_00065).
* L-Fuculose 1-phosphate <=> (S)-Lactaldehyde + Glycerone phosphate. L-Fuculose 1-phosphate <=> Glycerone phosphate + (S)-Lactaldehyde (R02262, EC 4.1.2.17). Catalysed by L-fuculose-phosphate aldolase: fucA (A3Q41_01200).
* D-Fructose <=> D-Fructose 1-phosphate. Protein N(pi)-phospho-L-histidine + D-Fructose <=> Protein histidine + D-Fructose 1-phosphate (R03232, EC 2.7.1.202). Catalysed by fructose PTS system EIIBC or EIIC component: fruA (A3Q41_03752).
* 2-Carboxy-2,5-dihydro-5-oxofuran-2-acetate <=> 3-Carboxy-cis,cis-muconate (R03307, EC 5.5.1.2). Catalysed by 3-carboxy-cis,cis-muconate cycloisomerase: pcaB (A3Q41_04521).
* 2-Carboxy-2,5-dihydro-5-oxofuran-2-acetate <=> 2-Oxo-2,3-dihydrofuran-5-acetate. 2-Carboxy-2,5-dihydro-5-oxofuran-2-acetate <=> 2-Oxo-2,3-dihydrofuran-5-acetate + CO2 (R03470, EC 4.1.1.44). Catalysed by 4-carboxymuconolactone decarboxylase: A3Q41_04622; 3-oxoadipate enol-lactonase / 4-carboxymuconolactone decarboxylase: catD_2.
* D-Allose 6-phosphate <=> D-Allulose 6-phosphate (R09030, EC 5.3.1.6). Catalysed by ribose 5-phosphate isomerase B: rpiB.
* 3-Hydroxy-3-(4-methylpent-3-en-1-yl)glutaryl-CoA <=> 7-Methyl-3-oxo-6-octenoyl-CoA. 3-Hydroxy-3-(4-methylpent-3-en-1-yl)glutaryl-CoA <=> 7-Methyl-3-oxo-6-octenoyl-CoA + Acetate (R08090, EC 4.1.3.4). Catalysed by hydroxymethylglutaryl-CoA lyase: ccl (A3Q41_02725), liuE (A3Q41_04794).
* 7-Methyl-3-oxo-6-octenoyl-CoA <=> 5-Methylhex-4-enoyl-CoA + Acetyl-CoA. 7-Methyl-3-oxo-6-octenoyl-CoA + CoA <=> 5-Methylhex-4-enoyl-CoA + Acetyl-CoA (R08091, EC 2.3.1.16). Catalysed by acetyl-CoA acyltransferase: fadA_2, paaJ_2.
* (2E)-5-Methylhexa-2,4-dienoyl-CoA <=> 3-Hydroxy-5-methylhex-4-enoyl-CoA. (2E)-5-Methylhexa-2,4-dienoyl-CoA + H2O <=> 3-Hydroxy-5-methylhex-4-enoyl-CoA (R08093, EC 4.2.1.17). Catalysed by enoyl-CoA hydratase: echA8_1, A3Q41_03502; 3-hydroxyacyl-CoA dehydrogenase / enoyl-CoA hydratase / 3-hydroxybutyryl-CoA epimerase: fadJ_1, fadJ_2, fadJ_3.
* 3-Hydroxy-5-methylhex-4-enoyl-CoA <=> 5-Methyl-3-oxo-4-hexenoyl-CoA. 3-Hydroxy-5-methylhex-4-enoyl-CoA + NAD+ <=> 5-Methyl-3-oxo-4-hexenoyl-CoA + NADH + H+ (R08094, EC 1.1.1.35). Catalysed by 3-hydroxyacyl-CoA dehydrogenase: hbd_2; 3-hydroxyacyl-CoA dehydrogenase / enoyl-CoA hydratase / 3-hydroxybutyryl-CoA epimerase: fadJ_1, fadJ_2, fadJ_3.
* 5-Methyl-3-oxo-4-hexenoyl-CoA <=> 3-Methylcrotonyl-CoA. 5-Methyl-3-oxo-4-hexenoyl-CoA + CoA <=> 3-Methylcrotonyl-CoA + Acetyl-CoA (R08095, EC 2.3.1.16). Catalysed by acetyl-CoA acyltransferase: fadA_2, paaJ_2.
* O-Phospho-L-serine <=> 3-Phosphonooxypyruvate. O-Phospho-L-serine + 2-Oxoglutarate <=> 3-Phosphonooxypyruvate + L-Glutamate (R04173, EC 2.6.1.52). Catalysed by phosphoserine aminotransferase: serC (A3Q41_02653).
* 2,3,4,5-Tetrahydrodipicolinate <=> (2S,4S)-4-Hydroxy-2,3,4,5-tetrahydrodipicolinate. 2,3,4,5-Tetrahydrodipicolinate + NAD+ + H2O <=> (2S,4S)-4-Hydroxy-2,3,4,5-tetrahydrodipicolinate + NADH + H+ (R04198, EC 1.17.1.8). Catalysed by 4-hydroxy-tetrahydrodipicolinate reductase: dapB (A3Q41_03712).
* 2,3,4,5-Tetrahydrodipicolinate <=> (2S,4S)-4-Hydroxy-2,3,4,5-tetrahydrodipicolinate. 2,3,4,5-Tetrahydrodipicolinate + NADP+ + H2O <=> (2S,4S)-4-Hydroxy-2,3,4,5-tetrahydrodipicolinate + NADPH + H+ (R04199, EC 1.17.1.8). Catalysed by 4-hydroxy-tetrahydrodipicolinate reductase: dapB.
* Protoanemonin <=> cis-Acetylacrylate. Protoanemonin + H2O <=> cis-Acetylacrylate (R05510, EC 3.1.1.45). Catalysed by carboxymethylenebutenolidase: clcD (A3Q41_01760).
* 2,3,4,5-Tetrahydrodipicolinate <=> N-Succinyl-2-L-amino-6-oxoheptanedioate. Succinyl-CoA + 2,3,4,5-Tetrahydrodipicolinate + H2O <=> CoA + N-Succinyl-2-L-amino-6-oxoheptanedioate (R04365, EC 2.3.1.117). Catalysed by 2,3,4,5-tetrahydropyridine-2,6-dicarboxylate N-succinyltransferase: dapD (A3Q41_00233).
* N-Succinyl-LL-2,6-diaminoheptanedioate <=> N-Succinyl-2-L-amino-6-oxoheptanedioate. N-Succinyl-LL-2,6-diaminoheptanedioate + 2-Oxoglutarate <=> N-Succinyl-2-L-amino-6-oxoheptanedioate + L-Glutamate (R04475, EC 2.6.1.17). Catalysed by acetylornithine/N-succinyldiaminopimelate aminotransferase: argD (A3Q41_04169); N-succinyldiaminopimelate aminotransferase: dapC (A3Q41_02617).
* cis-4-Carboxymethylenebut-2-en-4-olide <=> 2-Maleylacetate. cis-4-Carboxymethylenebut-2-en-4-olide + H2O <=> 2-Maleylacetate (R03893, EC 3.1.1.45). Catalysed by carboxymethylenebutenolidase: clcD.
* Chloroacetaldehyde <=> Chloroacetic acid. Chloroacetaldehyde + NAD+ + H2O <=> Chloroacetic acid + NADH + H+ (R05286, EC 1.2.1.3). Catalysed by aldehyde dehydrogenase (NAD+): styD_2.
* Chloroacetic acid <=> Glycolate. Chloroacetic acid + H2O <=> Glycolate + Hydrochloric acid (R05287, EC 3.8.1.2). Catalysed by 2-haloacid dehalogenase: dehH2 (A3Q41_00259), dhlB (A3Q41_03335).
* trans-3-Chloro-2-propene-1-ol <=> trans-3-Chloroallyl aldehyde. trans-3-Chloro-2-propene-1-ol + NAD+ <=> trans-3-Chloroallyl aldehyde + NADH + H+ (R05233, EC 1.1.1.1). Catalysed by alcohol dehydrogenase, propanol-preferring: adhA_3, adhT_2, adh_1.
* trans-3-Chloroallyl aldehyde <=> trans-3-Chloroacrylic acid. trans-3-Chloroallyl aldehyde + H2O <=> trans-3-Chloroacrylic acid + 2 H+ (R05237, EC 1.2.1.3). Catalysed by aldehyde dehydrogenase (NAD+): styD_2.
* cis-3-Chloro-2-propene-1-ol <=> cis-3-Chloroallyl aldehyde. cis-3-Chloro-2-propene-1-ol + NAD+ <=> cis-3-Chloroallyl aldehyde + NADH + H+ (R05234, EC 1.1.1.1). Catalysed by alcohol dehydrogenase, propanol-preferring: adhA_3, adhT_2, adh_1.
* cis-3-Chloroallyl aldehyde <=> cis-3-Chloroacrylic acid. cis-3-Chloroallyl aldehyde + H2O <=> cis-3-Chloroacrylic acid + 2 H+ (R05238, EC 1.2.1.3). Catalysed by aldehyde dehydrogenase (NAD+): styD_2.
* 2,4-Dichlorophenol <=> 3,5-Dichlorocatechol. 2,4-Dichlorophenol + Oxygen + NADPH + H+ <=> 3,5-Dichlorocatechol + NADP+ + H2O (R03997, EC 1.14.13.20). Catalysed by 2,4-dichlorophenol 6-monooxygenase: tfdB (A3Q41_02037).
* Phenylacetaldehyde <=> Phenylacetic acid. Phenylacetaldehyde + NAD+ + H2O <=> Phenylacetic acid + NADH + H+ (R02536, EC 1.2.1.39, 1.2.1.5). Catalysed by aldehyde dehydrogenase (NAD(P)+): A3Q41_01996; phenylacetaldehyde dehydrogenase: styD_1 (A3Q41_01169).
* Phenylacetaldehyde <=> Phenylacetic acid. Phenylacetaldehyde + NADP+ + H2O <=> Phenylacetic acid + NADPH + H+ (R02537, EC 1.2.1.5). Catalysed by aldehyde dehydrogenase (NAD(P)+): A3Q41_01996.
* Benzoylacetyl-CoA <=> Benzoyl-CoA. Benzoylacetyl-CoA + CoA <=> Benzoyl-CoA + Acetyl-CoA (R05506, EC 2.3.1.16). Catalysed by acetyl-CoA acyltransferase: fadA_2, paaJ_2.
* 3-(2,3-Dihydroxyphenyl)propanoate <=> 2-Hydroxy-6-oxonona-2,4-diene-1,9-dioate. 3-(2,3-Dihydroxyphenyl)propanoate + Oxygen <=> 2-Hydroxy-6-oxonona-2,4-diene-1,9-dioate (R04376, EC 1.13.11.16). Catalysed by 2,3-dihydroxyphenylpropionate 1,2-dioxygenase: mhpB.
* 3-(3-Hydroxyphenyl)propanoic acid <=> 3-(2,3-Dihydroxyphenyl)propanoate. 3-(3-Hydroxyphenyl)propanoic acid + Oxygen + NADH + H+ <=> 3-(2,3-Dihydroxyphenyl)propanoate + H2O + NAD+ (R06786, EC 1.14.13.127). Catalysed by 3-(3-hydroxy-phenyl)propionate hydroxylase: mhpA_1, mhpA_2.
* Phenylpropanoate <=> cis-3-(Carboxy-ethyl)-3,5-cyclo-hexadiene-1,2-diol. Phenylpropanoate + Oxygen + NADH + H+ <=> cis-3-(Carboxy-ethyl)-3,5-cyclo-hexadiene-1,2-diol + NAD+ (R06782, EC 1.14.12.19). Catalysed by 3-phenylpropionate/trans-cinnamate dioxygenase ferredoxin reductase component: camA, bedA, thcD_1, thcD_2; 3-phenylpropionate/trans-cinnamate dioxygenase ferredoxin component: hcaC.
* 4-Chlorophenol <=> 4-Chlorocatechol. 4-Chlorophenol + Oxygen + NADPH + H+ <=> 4-Chlorocatechol + NADP+ + H2O (R05441, EC 1.14.13.20). Catalysed by 2,4-dichlorophenol 6-monooxygenase: tfdB.
* cis-2-Chloro-4-carboxymethylenebut-2-en-1,4-olide <=> 2-Chloromaleylacetate. cis-2-Chloro-4-carboxymethylenebut-2-en-1,4-olide + H2O <=> 2-Chloromaleylacetate (R05511, EC 3.1.1.45). Catalysed by carboxymethylenebutenolidase: clcD.
* trans-4-Carboxymethylenebut-2-en-4-olide <=> 2-Maleylacetate. trans-4-Carboxymethylenebut-2-en-4-olide + H2O <=> 2-Maleylacetate (R06838, EC 3.1.1.45). Catalysed by carboxymethylenebutenolidase: clcD.
* Urea-1-carboxylate <=> CO2. Urea-1-carboxylate + H2O <=> 2 CO2 + 2 Ammonia (R00005, EC 3.5.1.54). Catalysed by allophanate hydrolase: atzF (A3Q41_01706).
* D-Mannonate <=> 2-Dehydro-3-deoxy-D-gluconate. D-Mannonate <=> 2-Dehydro-3-deoxy-D-gluconate + H2O (R05606, EC 4.2.1.8). Catalysed by mannonate dehydratase: A3Q41_02017, A3Q41_04593.
* Ferulate <=> Feruloyl-CoA. Ferulate + CoA + ATP <=> Feruloyl-CoA + Products of ATP breakdown (R05744, EC 6.2.1.34). Catalysed by trans-feruloyl-CoA synthase: A3Q41_02417.
* Limonene-1,2-epoxide <=> Limonene-1,2-diol. Limonene-1,2-epoxide + H2O <=> Limonene-1,2-diol (R05784, EC 3.3.2.8). Catalysed by limonene-1,2-epoxide hydrolase: ephG (A3Q41_00310).
* 2,5-Dichloro-carboxymethylenebut-2-en-4-olide <=> 2,5-Dichloro-4-oxohex-2-enedioate. 2,5-Dichloro-carboxymethylenebut-2-en-4-olide + H2O <=> 2,5-Dichloro-4-oxohex-2-enedioate (R06835, EC 3.1.1.45). Catalysed by carboxymethylenebutenolidase: clcD.
* 4'-Hydroxyacetophenone <=> 4-Hydroxyphenyl acetate. 4'-Hydroxyacetophenone + NADPH + H+ + Oxygen <=> 4-Hydroxyphenyl acetate + NADP+ + H2O (R06892, EC 1.14.13.84). Catalysed by 4-hydroxyacetophenone monooxygenase: hapE_2 (A3Q41_04847).
* 1-Hydroxymethylnaphthalene <=> 1-Naphthaldehyde. 1-Hydroxymethylnaphthalene + NAD+ <=> 1-Naphthaldehyde + NADH + H+ (R06917, EC 1.1.1.1). Catalysed by alcohol dehydrogenase, propanol-preferring: adhA_3, adhT_2, adh_1.
* (2-Naphthyl)methanol <=> 2-Naphthaldehyde. (2-Naphthyl)methanol + NAD+ <=> 2-Naphthaldehyde + NADH + H+ (R06927, EC 1.1.1.1). Catalysed by alcohol dehydrogenase, propanol-preferring: adhA_3, adhT_2, adh_1.
* 2-Phenylacetamide <=> Phenylacetic acid. 2-Phenylacetamide + H2O <=> Phenylacetic acid + Ammonia (R02540, EC 3.5.1.4). Catalysed by amidase: nylA, gatA_1, aam_1, gatA_2, amiA2, aam_2, aam_4.
* Thiobenzamide <=> Thiobenzamide S-oxide. Thiobenzamide + Oxygen + NADPH + H+ <=> Thiobenzamide S-oxide + NADP+ + H2O (R07836, EC 1.14.13.-). Catalysed by monooxygenase: ethA_1 (A3Q41_00922).
* Thiobenzamide S-oxide <=> Thiobenzamide S,S-dioxide. Thiobenzamide S-oxide + NADPH + H+ + Oxygen <=> Thiobenzamide S,S-dioxide + NADP+ + H2O (R07837, EC 1.14.13.-). Catalysed by monooxygenase: ethA_1.
* Benzamide <=> Benzoate. Benzamide + H2O <=> Benzoate + Ammonia (R05590, EC 3.5.1.4). Catalysed by amidase: nylA, gatA_1, aam_1, gatA_2, amiA2, aam_2, aam_4.
* Trinitrotoluene <=> 4-Hydroxylamino-2,6-dinitrotoluene. Trinitrotoluene + 2 NADPH + 2 H+ <=> 4-Hydroxylamino-2,6-dinitrotoluene + 2 NADP+ + H2O (R08014, EC 1.-.-.-). Catalysed by N-ethylmaleimide reductase: nemA (A3Q41_02469).
* Trinitrotoluene <=> 4-Hydroxylamino-2,6-dinitrotoluene. Trinitrotoluene + 2 NADH + 2 H+ <=> 4-Hydroxylamino-2,6-dinitrotoluene + 2 NAD+ + H2O (R08017, EC 1.-.-.-). Catalysed by N-ethylmaleimide reductase: nemA.
* Trinitrotoluene <=> 2-Hydroxylamino-4,6-dinitrotoluene. Trinitrotoluene + 2 NADH + 2 H+ <=> 2-Hydroxylamino-4,6-dinitrotoluene + 2 NAD+ + H2O (R08042, EC 1.-.-.-). Catalysed by N-ethylmaleimide reductase: nemA.
* 5-Fluoromuconolactone <=> 2-Maleylacetate. 5-Fluoromuconolactone + H2O <=> 2-Maleylacetate + Hydrofluoric acid (R08120, EC 3.1.1.45). Catalysed by carboxymethylenebutenolidase: clcD.
* 4-Fluoromuconolactone <=> 2-Maleylacetate. 4-Fluoromuconolactone + H2O <=> 2-Maleylacetate + Hydrofluoric acid (R08121, EC 3.1.1.45). Catalysed by carboxymethylenebutenolidase: clcD.
* 2,3,5-Trichlorodienelactone <=> 2,3,5-Trichloromaleylacetate. 2,3,5-Trichlorodienelactone + H2O <=> 2,3,5-Trichloromaleylacetate (R09136, EC 3.1.1.45). Catalysed by carboxymethylenebutenolidase: clcD.
* 3-Chloro-2-methyldienelactone <=> 3-Chloro-2-methylmaleylacetate. 3-Chloro-2-methyldienelactone + H2O <=> 3-Chloro-2-methylmaleylacetate (R09220, EC 3.1.1.45). Catalysed by carboxymethylenebutenolidase: clcD.
* 2-Chloro-5-methyl-cis-dienelactone <=> 2-Chloro-5-methylmaleylacetate. 2-Chloro-5-methyl-cis-dienelactone + H2O <=> 2-Chloro-5-methylmaleylacetate (R09222, EC 3.1.1.45). Catalysed by carboxymethylenebutenolidase: clcD.
* (4S)-Limonene-1,2-epoxide <=> (1R,2R,4S)-Limonene-1,2-diol. (4S)-Limonene-1,2-epoxide + H2O <=> (1R,2R,4S)-Limonene-1,2-diol (R09387, EC 3.3.2.8). Catalysed by limonene-1,2-epoxide hydrolase: ephG.
* Methanesulfonic acid <=> Sulfite. Methanesulfonic acid + Reduced FMN + Oxygen <=> FMN + Sulfite + H2O + Formaldehyde (R10206, EC 1.14.14.34, 1.14.14.5). Catalysed by alkanesulfonate monooxygenase: ssuD_3 (A3Q41_04853).
* Oxamate <=> Ammonia + Oxalate. Oxamate + H2O <=> Oxalate + Ammonia (R11617, EC 3.5.1.126). Catalysed by oxamate amidohydrolase: ywrD (A3Q41_02422).
* 3,24-Dioxocholest-4-en-26-oyl-CoA <=> 3-Oxochol-4-en-24-oyl-CoA. 3,24-Dioxocholest-4-en-26-oyl-CoA + CoA <=> 3-Oxochol-4-en-24-oyl-CoA + Propanoyl-CoA (R13467, EC 2.3.1.16). Catalysed by acetyl-CoA acyltransferase: fadA_2, paaJ_2.
* 3,22-Dioxochol-4-en-24-oyl-CoA <=> 3-Oxopregnene-20-carboxyl-CoA. 3,22-Dioxochol-4-en-24-oyl-CoA + CoA <=> 3-Oxopregnene-20-carboxyl-CoA + Acetyl-CoA (R13471, EC 2.3.1.16). Catalysed by acetyl-CoA acyltransferase: fadA_2, paaJ_2.
* (2E)-3-[(3aS,4S,5R,7aS)-5-Hydroxy-7a-methyl-1-oxooctahydro-1H-inden-4-yl]prop-2-enoyl-CoA <=> 3-[(3aS,4S,5R,7aS)-5-Hydroxy-7a-methyl-1-oxooctahydro-1H-inden-4-yl]-3-hydroxypropanoyl-CoA. (2E)-3-[(3aS,4S,5R,7aS)-5-Hydroxy-7a-methyl-1-oxooctahydro-1H-inden-4-yl]prop-2-enoyl-CoA + H2O <=> 3-[(3aS,4S,5R,7aS)-5-Hydroxy-7a-methyl-1-oxooctahydro-1H-inden-4-yl]-3-hydroxypropanoyl-CoA (R13477, EC 4.2.1.-). Catalysed by enoyl-CoA hydratase: A3Q41_03826.
* 3-[(3aS,4S,5R,7aS)-5-Hydroxy-7a-methyl-1-oxooctahydro-1H-inden-4-yl]-3-oxopropanoyl-CoA <=> (3aS,4S,5R,7aS)-5-Hydroxy-7a-methyl-1-oxooctahydro-1H-indene-4-carboxyl-CoA + Acetyl-CoA. 3-[(3aS,4S,5R,7aS)-5-Hydroxy-7a-methyl-1-oxooctahydro-1H-inden-4-yl]-3-oxopropanoyl-CoA + CoA <=> (3aS,4S,5R,7aS)-5-Hydroxy-7a-methyl-1-oxooctahydro-1H-indene-4-carboxyl-CoA + Acetyl-CoA (R13479, EC 2.3.1.16). Catalysed by acetyl-CoA acyltransferase: fadA_2, paaJ_2.
* 9-Carboxy-6-methyl-3,7-dioxononanoyl-CoA <=> 7-Carboxy-4-methyl-5-oxoheptanoyl-CoA. 9-Carboxy-6-methyl-3,7-dioxononanoyl-CoA + CoA <=> 7-Carboxy-4-methyl-5-oxoheptanoyl-CoA + Acetyl-CoA (R13483, EC 2.3.1.16). Catalysed by acetyl-CoA acyltransferase: fadA_2, paaJ_2.
* Guanidine <=> Carboxyguanidine. ATP + Guanidine + HCO3- <=> ADP + Orthophosphate + Carboxyguanidine (R13626, EC 6.3.4.26). Catalysed by urea/guanidine carboxylase: kipA_2 (A3Q41_01707).
* Carboxyguanidine <=> Urea-1-carboxylate. Carboxyguanidine + H2O <=> Urea-1-carboxylate + Ammonia (R13628, EC 3.5.1.140). Catalysed by carboxyguanidine deiminase: A3Q41_01709; carboxyguanidine deiminase: A3Q41_01708.

Other genes on the map
* uctC_1 (A3Q41_00766): Acetyl-CoA:oxalate CoA-transferase [K01796; EC 5.1.99.4]
* fdxE (A3Q41_00447): Ferredoxin-6 [K04755]
* msuD_2 (A3Q41_02750): Methanesulfonate monooxygenase [K17228; EC 1.14.14.35]

Modules complete in this genome
* Pentose phosphate pathway (Pentose phosphate cycle) (M00004)
* Pentose phosphate pathway, oxidative phase, glucose-6P => ribulose-5P (M00006)
* Pentose phosphate pathway, non-oxidative phase, fructose-6P => ribose-5P (M00007)
* Phosphate acetyltransferase-acetate kinase pathway, acetyl-CoA => acetate (M00579)
